380_genome (pavan-kumar-s/community_modelling): L-methionine biosynthesis I
Organism: an organism or community that the file does not name
20 reactions and 9 genes.

- Succinyl-CoA + L-Homoserine → CoA + O-Succinyl-L-homoserine in the cytosol. Succinyl-CoA:L-homoserine O-succinyltransferase (EC 2.3.1.46), encoded by NODE_4_122760_123683. KEGG R01777; MetaNetX MNXR100741.
- H+ + Succinate + Cystathionine ⇌ L-Cysteine + O-Succinyl-L-homoserine in the cytosol. O-Succinyl-L-homoserine succinate-lyase (adding cysteine) (EC 2.5.1.48), encoded by NODE_1_356157_355018 or NODE_15_29384_30526. KEGG R02508; MetaNetX MNXR107552.
- H2O + L-Cysteine → H+ + Pyruvate + NH3 + H2S in the cytosol. L-Cysteine hydrogen-sulfide-lyase (deaminating; pyruvate-forming) (EC 4.4.1.13, 4.4.1.6, 4.4.1.8), encoded by NODE_1_356157_355018 or NODE_15_29384_30526 or NODE_3_196268_197443 or NODE_4_200899_202125 or NODE_4_61558_62820 or NODE_5_191197_189989 or NODE_9_104973_106244. KEGG R00782; MetaNetX MNXR96994.
- H2O + L-Cystine ⇌ Pyruvate + NH3 + Thiocysteine in the cytosol. L-Cystine L-Cysteine-lyase (deaminating) (EC 4.4.1.13, 4.4.1.6, 4.4.1.8), encoded by NODE_1_356157_355018 or NODE_15_29384_30526 or NODE_3_196268_197443 or NODE_4_200899_202125 or NODE_4_61558_62820 or NODE_5_191197_189989 or NODE_9_104973_106244. KEGG R02408; MetaNetX MNXR96943.
- H2S + O-Succinyl-L-homoserine ⇌ Succinate + Homocysteine in the cytosol. O4-succinyl-L-homoserine:hydrogen sulfide S-(3-amino-3-carboxypropyl)transferase (EC 2.5.1.48), encoded by NODE_1_356157_355018 or NODE_15_29384_30526. KEGG R01288; MetaNetX MNXR104382.
- Selenocysteine + O-Succinylhomoserine ⇌ H+ + Succinate + Selenocystathionine in the cytosol. O4-succinyl-L-homoserine:L-selenocysteine Se-(3-amino-3-carboxypropyl)transferase (EC 2.5.1.48), encoded by NODE_1_356157_355018 or NODE_15_29384_30526.
- L-Cysteine + O-Succinyl-L-homoserine ⇌ H+ + Succinate + (2R)-2-azaniumyl-4-{[(2R)-2-azaniumyl-2-carboxylatoethyl]sulfanyl}butanoate in the cytosol. O-Succinyl-L-homoserine succinate-lyase (adding cysteine) (EC 2.5.1.48), encoded by NODE_1_356157_355018 or NODE_15_29384_30526.
- H2O + (2R)-2-azaniumyl-4-{[(2R)-2-azaniumyl-2-carboxylatoethyl]sulfanyl}butanoate → Pyruvate + NH3 + Homocysteine in the cytosol. L-cystathionine L-homocysteine-lyase (deaminating; pyruvate-forming) (EC 4.4.1.13, 4.4.1.6, 4.4.1.8), encoded by NODE_1_356157_355018 or NODE_15_29384_30526 or NODE_3_196268_197443 or NODE_4_200899_202125 or NODE_4_61558_62820 or NODE_5_191197_189989 or NODE_9_104973_106244.
- Homocysteine + 5-Methyltetrahydrofolate → L-Methionine + Tetrahydrofolate in the cytosol. 5-Methyltetrahydrofolate:L-homocysteine S-methyltransferase (EC 2.1.1.13), encoded by NODE_7_330893_332509. KEGG R00946; MetaNetX MNXR101481.
- Homocysteine + 5-Methyltetrahydropteroyltri-L-glutamate → L-Methionine + Tetrahydropteroyltri-L-glutamate in the cytosol. 5-Methyltetrahydropteroyltri-L-glutamate:L-homocysteine S-methyltransferase (EC 2.1.1.14), no gene assigned. KEGG R04405; MetaNetX MNXR101555.
- 5-Methyltetrahydropteroyltri-L-glutamate + Selenohomocysteine ⇌ Tetrahydropteroyltri-L-glutamate + Selenomethionine in the cytosol. 5-methyltetrahydropteroyltri-L-glutamate:L-selenohomocysteine Se-methyltransferase (EC 2.1.1.13), encoded by NODE_7_330893_332509.
- H2O + Selenocystathionine → Pyruvate + NH3 + Selenohomocysteine in the cytosol. Selenocystathionine L-homocysteine-lyase (deaminating) (EC 4.4.1.13, 4.4.1.6, 4.4.1.8), encoded by NODE_1_356157_355018 or NODE_15_29384_30526 or NODE_3_196268_197443 or NODE_4_200899_202125 or NODE_4_61558_62820 or NODE_5_191197_189989 or NODE_9_104973_106244. KEGG R04941; MetaNetX MNXR104316.
- Selenocysteine + O-Acetylhomoserine ⇌ H+ + Acetate + Selenocystathionine in the cytosol. O-Acetylhomoserine succinate-lyase (adding cysteine) (EC 2.5.1.48), encoded by NODE_1_356157_355018 or NODE_15_29384_30526.
- O-Acetyl-L-homoserine + L-Cysteine ⇌ H+ + Acetate + Cystathionine in the cytosol. O-Acetyl-L-homoserine succinate-lyase (adding cysteine) (EC 2.5.1.48), encoded by NODE_1_356157_355018 or NODE_15_29384_30526.
- H2O + Cystathionine → Pyruvate + NH3 + Homocysteine in the cytosol. Cystathionine L-homocysteine-lyase (deaminating) (EC 4.4.1.13, 4.4.1.6, 4.4.1.8), encoded by NODE_1_356157_355018 or NODE_15_29384_30526 or NODE_3_196268_197443 or NODE_4_200899_202125 or NODE_4_61558_62820 or NODE_5_191197_189989 or NODE_9_104973_106244.
- Selenocysteine + O-Phosphorylhomoserine ⇌ Phosphate + H+ + Selenocystathionine in the cytosol. O-phosphorylhomoserine:selenocysteine Se-(3-amino-3-carboxypropyl)transferase (EC 2.5.1.48), encoded by NODE_1_356157_355018 or NODE_15_29384_30526. KEGG R04944; MetaNetX MNXR109239.
- MTTL + O-Succinyl-L-homoserine → H+ + L-Methionine + Succinate in the cytosol. O-succinylhomoserine lyase (methanethiol) (EC 2.5.1.48), encoded by NODE_1_356157_355018 or NODE_15_29384_30526.
- H2O + H+ + S-Alkyl-L-cysteine → Pyruvate + NH3 + Alkyl thiol in the cytosol. S-Alkyl-L-cysteine alkylthiol-lyase (deaminating) (EC 4.4.1.13, 4.4.1.6, 4.4.1.8), encoded by NODE_1_356157_355018 or NODE_15_29384_30526 or NODE_3_196268_197443 or NODE_4_200899_202125 or NODE_4_61558_62820 or NODE_5_191197_189989 or NODE_9_104973_106244. KEGG R02953; MetaNetX MNXR107849.
- H2O + H+ + S-Aryl-L-cysteine → Pyruvate + NH3 + RSH in the cytosol. RS-CH2-CH(NH3+)COO- thiol-lyase (deaminating) (EC 4.4.1.13, 4.4.1.6, 4.4.1.8), encoded by NODE_1_356157_355018 or NODE_15_29384_30526 or NODE_3_196268_197443 or NODE_4_200899_202125 or NODE_4_61558_62820 or NODE_5_191197_189989 or NODE_9_104973_106244. KEGG R03528; MetaNetX MNXR108231.
- O-Phospho-L-homoserine + Selenocysteine → Phosphate + Selenocystathionine in the cytosol. O-phosphorylhomoserine:selenocysteine Se-(3-amino-3-carboxypropyl)transferase (EC 2.5.1.48), encoded by NODE_1_356157_355018 or NODE_15_29384_30526.